Clostridium_innocuum_HFG2 (aitorres2/Analysis-of-Metabolic-Interactions-in-a-Synthetic-Consortium-Including-Butyrogenic-Gut-Microbes): glucosinolate biosynthesis from pentahomomethionine
Organism: [Clostridium] innocuum
7 reactions and 7 genes.

reaction | equation | compartment | EC | gene rule | PMID
L-Cysteine hydrogen-sulfide-lyase (deaminating; pyruvate-forming) | H2O + L-Cysteine → H+ + Pyruvate + NH3 + H2S | cytosol | 4.4.1.13, 4.4.1.6, 4.4.1.8 | contig_19_8281_7139 or contig_26_37445_36276 or contig_37_31976_33136 or contig_5_48430_47216 or contig_5_125644_124358 or contig_52_71459_70299 or contig_56_25500_24352 | -
L-Cystine L-Cysteine-lyase (deaminating) | H2O + L-Cystine ⇌ Pyruvate + NH3 + Thiocysteine | cytosol | 4.4.1.13, 4.4.1.6, 4.4.1.8 | contig_19_8281_7139 or contig_26_37445_36276 or contig_37_31976_33136 or contig_5_48430_47216 or contig_5_125644_124358 or contig_52_71459_70299 or contig_56_25500_24352 | -
Cystathionine L-homocysteine-lyase (deaminating) | H2O + Cystathionine → Pyruvate + NH3 + Homocysteine | cytosol | 4.4.1.13, 4.4.1.6, 4.4.1.8 | contig_19_8281_7139 or contig_26_37445_36276 or contig_37_31976_33136 or contig_5_48430_47216 or contig_5_125644_124358 or contig_52_71459_70299 or contig_56_25500_24352 | -
Selenocystathionine L-homocysteine-lyase (deaminating) | H2O + Selenocystathionine → Pyruvate + NH3 + Selenohomocysteine | cytosol | 4.4.1.13, 4.4.1.6, 4.4.1.8 | contig_19_8281_7139 or contig_26_37445_36276 or contig_37_31976_33136 or contig_5_48430_47216 or contig_5_125644_124358 or contig_52_71459_70299 or contig_56_25500_24352 | -
S-Alkyl-L-cysteine alkylthiol-lyase (deaminating) | H2O + H+ + S-Alkyl-L-cysteine → Pyruvate + NH3 + Alkyl thiol | cytosol | 4.4.1.13, 4.4.1.6, 4.4.1.8 | contig_19_8281_7139 or contig_26_37445_36276 or contig_37_31976_33136 or contig_5_48430_47216 or contig_5_125644_124358 or contig_52_71459_70299 or contig_56_25500_24352 | -
RS-CH2-CH(NH3+)COO- thiol-lyase (deaminating) | H2O + H+ + S-Aryl-L-cysteine → Pyruvate + NH3 + RSH | cytosol | 4.4.1.13, 4.4.1.6, 4.4.1.8 | contig_19_8281_7139 or contig_26_37445_36276 or contig_37_31976_33136 or contig_5_48430_47216 or contig_5_125644_124358 or contig_52_71459_70299 or contig_56_25500_24352 | -
L-cystathionine L-homocysteine-lyase (deaminating; pyruvate-forming) | H2O + (2R)-2-azaniumyl-4-{[(2R)-2-azaniumyl-2-carboxylatoethyl]sulfanyl}butanoate → Pyruvate + NH3 + Homocysteine | cytosol | 4.4.1.13, 4.4.1.6, 4.4.1.8 | contig_19_8281_7139 or contig_26_37445_36276 or contig_37_31976_33136 or contig_5_48430_47216 or contig_5_125644_124358 or contig_52_71459_70299 or contig_56_25500_24352 | -